Fatty acid activation in an organism or community that the file does not name
Subsystem of NceranaeBRL01 (maureencarey/paradigm), a genome-scale metabolic model of an organism or community that the file does not name. It holds 8 reactions and 1 gene.
The model file names no subsystems; reactions are grouped by the subsystem or pathway that their identifiers have in BiGG, VMH, KEGG or MetaCyc, so a group may be only a fragment of its pathway.

reaction | equation | compartment | EC | gene rule | PMID
Fatty acid  CoA ligase  octadecanoate | ATP + Coenzyme A + Octadecanoate (n-C18:0) -> AMP + Diphosphate + Stearoyl-CoA (n-C18:0CoA) | cytosol | 6.2.1.3 | NCER_101315-t26_1-p1 | -
Linoleic acid:CoA ligase (AMP-forming) | ATP + Coenzyme A + Linoleic acid (all cis C18:2) n-6 -> AMP + Linoleic coenzyme A + Diphosphate | cytosol | 6.2.1.3 | NCER_101315-t26_1-p1 | -
Fatty-acid--CoA ligase (octanoate) | ATP + Coenzyme A + Octanoate (n-C8:0) -> AMP + Octanoyl-CoA (n-C8:0CoA) + Diphosphate | cytosol | 6.2.1.3 | NCER_101315-t26_1-p1 | -
Fatty acid  CoA ligase  hexadecenoate | ATP + Coenzyme A + Hexadecenoate (n-C16:1) -> AMP + Hexadecenoyl-CoA (n-C16:1CoA) + Diphosphate | cytosol | - | NCER_101315-t26_1-p1 | -
Gamma-Linolenic acid:CoA ligase (AMP-forming) | ATP + Coenzyme A + Gamma-linolenic acid -> AMP + Gamma-linolenoyl-CoA + Diphosphate | cytosol | - | NCER_101315-t26_1-p1 | -
Fatty acid  CoA ligase  hexadecanoate | ATP + Coenzyme A + Hexadecanoate (n-C16:0) -> AMP + Palmitoyl-CoA (n-C16:0CoA) + Diphosphate | cytosol | 6.2.1.3 | NCER_101315-t26_1-p1 | -
Fatty acid  CoA ligase  octadecenoate | ATP + Coenzyme A + Octadecenoate (n-C18:1) -> AMP + Octadecenoyl-CoA (n-C18:1CoA) + Diphosphate | cytosol | - | NCER_101315-t26_1-p1 | -
Alpha-Linolenic acid:CoA ligase (AMP-forming) | ATP + Coenzyme A + Alpha-Linolenic acid, C18:3, n-3 -> AMP + Alpha-Linolenoyl-CoA + Diphosphate | cytosol | 6.2.1.3 | NCER_101315-t26_1-p1 | -